Galactose metabolism in Saccharomyces cerevisiae S288C
Subsystem of cerevisiaeMod2accoa (notblank/Sacaromises-B-and-C), a genome-scale metabolic model of Saccharomyces cerevisiae S288C. It holds 8 reactions and 4 genes.
The model file names no subsystems; reactions are grouped by the subsystem or pathway that their identifiers have in BiGG, VMH, KEGG or MetaCyc, so a group may be only a fragment of its pathway.

1. Alpha D glucoside glucohydrase, EC 3.2.1.20, 3.2.1.22
   D Gal alpha 1 6D Glucose + H2O -> D-Galactose + D-Glucose  (cytosol)
   Genes: IMA4

2. Epimelibiose galactohydrolase, EC 3.2.1.22
   Epimelibiose + H2O <-> D-Galactose + D-Mannose  (cytosol)
   Genes: YBR184W

3. 1 alpha D Galactosyl myo inositol galactohydrolase, EC 3.2.1.22
   1 alpha D Galactosyl myo inositol + H2O <-> D-Galactose + Myo-Inositol  (cytosol)
   Genes: YBR184W

4. Galactosylglycerol galactohydrolase, EC 3.2.1.22
   Galactosylglycerol + H2O <-> D-Galactose + Glycerol  (cytosol)
   Genes: YBR184W

5. Melibiitol galactohydrolase, EC 3.2.1.22
   H2O + Melibiitol <-> D-Galactose + D-Sorbitol  (cytosol)
   Genes: YBR184W

6. Galactose 1 phosphate uridylyltransferase, EC 2.7.7.10, 2.7.7.64
   Alpha-D-Galactose 1-phosphate + H+ + UTP <-> Diphosphate + UDPgalactose  (cytosol)
   Genes: GAL7

7. Raffinose galactohydrolase, EC 3.2.1, 3.2.1.22
   H2O + Raffinose -> D-Galactose + Sucrose  (cytosol)
   Genes: YBR184W

8. Sucrose hydrolyzing enxyme  extracellular, EC 2.4.1.10, 2.4.1.4, 2.4.1.9
   H2O + Sucrose -> D-Fructose + D-Glucose  (extracellular space)
   Genes: SUC2